# Carbon metabolism - Vibrio anguillarum 775
KEGG pathway van01200
Organism: Vibrio anguillarum 775 (Prokaryotes > Bacteria > other Gammaproteobacteria > Vibrio)
Genes are placed on KEGG's reference pathway by orthology. The organism may not use every step.
Class: Pathway map

Carbon metabolism is the most basic aspect of life. This map presents an overall view of central carbon metabolism, where the number of carbons is shown for each compound denoted by a circle, excluding a cofactor (CoA, CoM, THF, or THMPT) that is replaced by an asterisk. The map contains carbon utilization pathways of glycolysis (map00010), pentose phosphate pathway (map00030), and citrate cycle (map00020), and six known carbon fixation pathways (map00710 and map00720) as well as some pathways of methane metabolism (map00680). The six carbon fixation pathways are: (1) reductive pentose phosphate cycle (Calvin cycle) in plants and cyanobacteria that perform oxygenic photosynthesis, (2) reductive citrate cycle in photosynthetic green sulfur bacteria and some chemolithoautotrophs, (3) 3-hydroxypropionate bi-cycle in photosynthetic green nonsulfur bacteria, two variants of 4-hydroxybutyrate pathways in Crenarchaeota called (4) hydroxypropionate-hydroxybutyrate cycle and (5) dicarboxylate-hydroxybutyrate cycle, and (6) reductive acetyl-CoA pathway in methanogenic bacteria.

[Pentose phosphate pathway (Pentose phosphate cycle) (module M00004, complete in this genome)]
Step 1: beta-D-Glucose 6-phosphate => D-Glucono-1,5-lactone 6-phosphate. beta-D-Glucose 6-phosphate + NADP+ <=> D-Glucono-1,5-lactone 6-phosphate + NADPH + H+ (R02736, EC 1.1.1.363, 1.1.1.49). Catalysed by glucose-6-phosphate 1-dehydrogenase: VAA_01352. Alternatively: beta-D-Glucose 6-phosphate + NAD+ <=> D-Glucono-1,5-lactone 6-phosphate + NADH + H+ (R10907, EC 1.1.1.363). Catalysed by glucose-6-phosphate 1-dehydrogenase: VAA_01352.
Step 2: D-Glucono-1,5-lactone 6-phosphate => 6-Phospho-D-gluconate. D-Glucono-1,5-lactone 6-phosphate + H2O <=> 6-Phospho-D-gluconate (R02035, EC 3.1.1.31). Catalysed by 6-phosphogluconolactonase: VAA_01353; 6-phosphogluconolactonase: VAA_01360.
Step 3: 6-Phospho-D-gluconate => D-Ribulose 5-phosphate. 6-Phospho-D-gluconate + NADP+ <=> D-Ribulose 5-phosphate + CO2 + NADPH + H+ (R01528, EC 1.1.1.44). Catalysed by 6-phosphogluconate dehydrogenase: VAA_01354. Alternatively: 6-Phospho-D-gluconate + NAD+ <=> D-Ribulose 5-phosphate + CO2 + NADH + H+ (R10221, EC 1.1.1.343). Catalysed by 6-phosphogluconate dehydrogenase: VAA_01354.
Step 4: D-Ribulose 5-phosphate <=> D-Xylulose 5-phosphate (R01529, EC 5.1.3.1). Catalysed by ribulose-phosphate 3-epimerase: VAA_02637.
Step 5: From the product of step 3: D-Ribulose 5-phosphate <=> D-Ribose 5-phosphate. D-Ribose 5-phosphate <=> D-Ribulose 5-phosphate (R01056, EC 5.3.1.6). Catalysed by ribose 5-phosphate isomerase A: VAA_03793.
Step 6: D-Ribose 5-phosphate + D-Xylulose 5-phosphate <=> Sedoheptulose 7-phosphate + D-Glyceraldehyde 3-phosphate. Sedoheptulose 7-phosphate + D-Glyceraldehyde 3-phosphate <=> D-Ribose 5-phosphate + D-Xylulose 5-phosphate (R01641, EC 2.2.1.1). Catalysed by transketolase: VAA_01618, VAA_03982.
Step 7: Sedoheptulose 7-phosphate + D-Glyceraldehyde 3-phosphate <=> D-Erythrose 4-phosphate + D-Fructose 6-phosphate (R08575, EC 2.2.1.2). Catalysed by transaldolase: VAA_01620.
Step 8: D-Erythrose 4-phosphate + D-Xylulose 5-phosphate <=> D-Fructose 6-phosphate + D-Glyceraldehyde 3-phosphate. D-Fructose 6-phosphate + D-Glyceraldehyde 3-phosphate <=> D-Erythrose 4-phosphate + D-Xylulose 5-phosphate (R01067, EC 2.2.1.1). Catalysed by transketolase: VAA_01618, VAA_03982.
Step 9: D-Fructose 6-phosphate <=> alpha-D-Glucose 6-phosphate. alpha-D-Glucose 6-phosphate <=> D-Fructose 6-phosphate (R13199, EC 5.3.1.9). Catalysed by glucose-6-phosphate isomerase: VAA_00264.
Step 10: alpha-D-Glucose 6-phosphate <=> beta-D-Glucose 6-phosphate (R02739, EC 5.3.1.9). Catalysed by glucose-6-phosphate isomerase: VAA_00264.

[Citrate cycle (TCA cycle, Krebs cycle) (module M00009, complete in this genome)]
Step 1: Acetyl-CoA + Oxaloacetate <=> Citrate. Citrate + CoA <=> Acetyl-CoA + H2O + Oxaloacetate (R00351, EC 2.3.3.1, 2.3.3.5). Catalysed by citrate synthase: VAA_03416; 2-methylcitrate synthase: VAA_02058.
Step 2: Citrate => Isocitrate. Citrate <=> cis-Aconitate + H2O (R01325, EC 4.2.1.3). Catalysed by aconitate hydratase 2 / 2-methylisocitrate dehydratase: VAA_00761. Then: Isocitrate <=> cis-Aconitate + H2O (R01900, EC 4.2.1.3). Catalysed by aconitate hydratase 2 / 2-methylisocitrate dehydratase: VAA_00761. Alternatively: Citrate <=> Isocitrate (R01324, EC 4.2.1.3). Catalysed by aconitate hydratase 2 / 2-methylisocitrate dehydratase: VAA_00761.
Step 3: Isocitrate => 2-Oxoglutarate. Isocitrate + NADP+ <=> Oxalosuccinate + NADPH + H+ (R01899, EC 1.1.1.42). Catalysed by isocitrate dehydrogenase: VAA_02190. Then: Oxalosuccinate <=> 2-Oxoglutarate + CO2 (R00268, EC 1.1.1.42). Catalysed by isocitrate dehydrogenase: VAA_02190. Alternatively: Isocitrate + NADP+ <=> 2-Oxoglutarate + CO2 + NADPH + H+ (R00267, EC 1.1.1.42). Catalysed by isocitrate dehydrogenase: VAA_02190.
Step 4: 2-Oxoglutarate + Enzyme N6-(lipoyl)lysine => [Dihydrolipoyllysine-residue succinyltransferase] S-succinyldihydrolipoyllysine. 2-Oxoglutarate + Thiamin diphosphate <=> 3-Carboxy-1-hydroxypropyl-ThPP + CO2 (R00621, EC 1.2.4.2). Catalysed by 2-oxoglutarate dehydrogenase E1 component: VAA_03410. Then: 3-Carboxy-1-hydroxypropyl-ThPP + Enzyme N6-(lipoyl)lysine <=> [Dihydrolipoyllysine-residue succinyltransferase] S-succinyldihydrolipoyllysine + Thiamin diphosphate (R03316, EC 1.2.4.2). Catalysed by 2-oxoglutarate dehydrogenase E1 component: VAA_03410. Alternatively: 2-Oxoglutarate + Enzyme N6-(lipoyl)lysine <=> [Dihydrolipoyllysine-residue succinyltransferase] S-succinyldihydrolipoyllysine + CO2 (R01700, EC 1.2.4.2). Catalysed by 2-oxoglutarate dehydrogenase E1 component: VAA_03410.
Step 5: [Dihydrolipoyllysine-residue succinyltransferase] S-succinyldihydrolipoyllysine => Succinyl-CoA + Enzyme N6-(dihydrolipoyl)lysine. Succinyl-CoA + Enzyme N6-(dihydrolipoyl)lysine <=> CoA + [Dihydrolipoyllysine-residue succinyltransferase] S-succinyldihydrolipoyllysine (R02570, EC 2.3.1.61). Catalysed by 2-oxoglutarate dehydrogenase E2 component (dihydrolipoamide succinyltransferase): VAA_03409.
Step 6: Enzyme N6-(dihydrolipoyl)lysine => Enzyme N6-(lipoyl)lysine. Enzyme N6-(dihydrolipoyl)lysine + NAD+ <=> Enzyme N6-(lipoyl)lysine + NADH + H+ (R07618, EC 1.8.1.4). Catalysed by dihydrolipoyl dehydrogenase: VAA_00742, VAA_02624.
Step 7: Succinyl-CoA <=> Succinate. ATP + Succinate + CoA <=> ADP + Orthophosphate + Succinyl-CoA (R00405, EC 6.2.1.5). Catalysed by succinyl-CoA synthetase alpha subunit: VAA_03407; succinyl-CoA synthetase beta subunit: VAA_03408.
Step 8: Succinate <=> Fumarate. Quinone + Succinate <=> Hydroquinone + Fumarate (R02164, EC 1.3.5.1). Catalysed by succinate dehydrogenase flavoprotein subunit: VAA_03413; succinate dehydrogenase iron-sulfur subunit: VAA_03412; succinate dehydrogenase cytochrome b subunit: VAA_03415; succinate dehydrogenase membrane anchor subunit: VAA_03414; succinate dehydrogenase flavoprotein subunit: VAA_02609; succinate dehydrogenase iron-sulfur subunit: VAA_02608; succinate dehydrogenase subunit C: VAA_02607; succinate dehydrogenase subunit D: VAA_02606.
Step 9: Fumarate <=> (S)-Malate. (S)-Malate <=> Fumarate + H2O (R01082, EC 4.2.1.2). Catalysed by fumarate hydratase, class I: VAA_01430.
Step 10: (S)-Malate <=> Oxaloacetate. (S)-Malate + NAD+ <=> Oxaloacetate + NADH + H+ (R00342, EC 1.1.1.37). Catalysed by malate dehydrogenase: VAA_01685.

[Glycolysis, core module involving three-carbon compounds (module M00002, complete in this genome)]
Step 1: Glycerone phosphate <=> D-Glyceraldehyde 3-phosphate. D-Glyceraldehyde 3-phosphate <=> Glycerone phosphate (R01015, EC 5.3.1.1). Catalysed by triosephosphate isomerase (TIM): VAA_02595.
Step 2: D-Glyceraldehyde 3-phosphate <=> 3-Phospho-D-glyceroyl phosphate. D-Glyceraldehyde 3-phosphate + Orthophosphate + NAD+ <=> 3-Phospho-D-glyceroyl phosphate + NADH + H+ (R01061, EC 1.2.1.12). Catalysed by glyceraldehyde 3-phosphate dehydrogenase (phosphorylating): VAA_00950, VAA_02344, VAA_02960.
Step 3: 3-Phospho-D-glyceroyl phosphate <=> 3-Phospho-D-glycerate. ATP + 3-Phospho-D-glycerate <=> ADP + 3-Phospho-D-glyceroyl phosphate (R01512, EC 2.7.2.3). Catalysed by phosphoglycerate kinase: VAA_00185.
Step 4: 3-Phospho-D-glycerate <=> 2-Phospho-D-glycerate. 2-Phospho-D-glycerate <=> 3-Phospho-D-glycerate (R01518, EC 5.4.2.12). Catalysed by 2,3-bisphosphoglycerate-independent phosphoglycerate mutase: VAA_00342.
Step 5: 2-Phospho-D-glycerate <=> Phosphoenolpyruvate. 2-Phospho-D-glycerate <=> Phosphoenolpyruvate + H2O (R00658, EC 4.2.1.11). Catalysed by enolase 1/2/3: VAA_03764.
Step 6: Phosphoenolpyruvate => Pyruvate. ATP + Pyruvate <=> ADP + Phosphoenolpyruvate (R00200, EC 2.7.1.40). Catalysed by pyruvate kinase: VAA_00177, VAA_01561, VAA_03328.

[Methylcitrate cycle (module M00982, complete in this genome)]
Step 1: Oxaloacetate + Propanoyl-CoA <=> 2-Methylcitrate. 2-Methylcitrate + CoA <=> Propanoyl-CoA + Oxaloacetate + H2O (R00931, EC 2.3.3.5). Catalysed by 2-methylcitrate synthase: VAA_02058.
Step 2: 2-Methylcitrate => 2-Methyl-trans-aconitate. 2-Methylcitrate <=> 2-Methyl-trans-aconitate + H2O (R11263, EC 4.2.1.117). Catalysed by 2-methylcitrate dehydratase (2-methyl-trans-aconitate forming): VAA_02060.
Step 3: 2-Methyl-trans-aconitate <=> (Z)-But-2-ene-1,2,3-tricarboxylate (R11264, EC 5.3.3.-). Catalysed by 2-methylaconitate isomerase: VAA_02061.
Step 4: (Z)-But-2-ene-1,2,3-tricarboxylate <=> (2S,3R)-3-Hydroxybutane-1,2,3-tricarboxylate. (2S,3R)-3-Hydroxybutane-1,2,3-tricarboxylate <=> (Z)-But-2-ene-1,2,3-tricarboxylate + H2O (R04425, EC 4.2.1.99). Catalysed by aconitate hydratase 2 / 2-methylisocitrate dehydratase: VAA_00761.
Step 5: (2S,3R)-3-Hydroxybutane-1,2,3-tricarboxylate <=> Succinate. (2S,3R)-3-Hydroxybutane-1,2,3-tricarboxylate <=> Pyruvate + Succinate (R00409, EC 4.1.3.30). Catalysed by isocitrate/methylisocitrate lyase: VAA_00529; methylisocitrate lyase: VAA_02057.
Step 6: Succinate <=> Fumarate. Reaction R02164 (VAA_03413, VAA_03412, VAA_03415, VAA_03414, VAA_02609, VAA_02608, VAA_02607, VAA_02606), as in step 8 of module M00009.
Step 7: Fumarate <=> (S)-Malate. Reaction R01082 (VAA_01430), as in step 9 of module M00009.
Step 8: (S)-Malate <=> Oxaloacetate. Reaction R00342 (VAA_01685), as in step 10 of module M00009.

[Glyoxylate cycle (module M00012, complete in this genome)]
Step 1: Acetyl-CoA + Oxaloacetate <=> Citrate. Reaction R00351 (VAA_03416, VAA_02058), as in step 1 of module M00009.
Step 2: Citrate => cis-Aconitate. Reaction R01325 (VAA_00761), as in step 2 of module M00009.
Step 3: cis-Aconitate => Isocitrate. Reaction R01900 (VAA_00761), as in step 2 of module M00009.
Step 4: Isocitrate => Glyoxylate. Isocitrate <=> Succinate + Glyoxylate (R00479, EC 4.1.3.1). Catalysed by isocitrate/methylisocitrate lyase: VAA_00529.
Step 5: Acetyl-CoA + Glyoxylate <=> (S)-Malate. (S)-Malate + CoA <=> Acetyl-CoA + H2O + Glyoxylate (R00472, EC 2.3.3.9). Catalysed by malate synthase: VAA_00531, VAA_01259.
Step 6: (S)-Malate <=> Oxaloacetate. Reaction R00342 (VAA_01685), as in step 10 of module M00009.

[Entner-Doudoroff pathway, glucose-6P => glyceraldehyde-3P + pyruvate (module M00008, complete in this genome)]
Step 1: beta-D-Glucose 6-phosphate => D-Glucono-1,5-lactone 6-phosphate. Reaction R02736 (VAA_01352), as in step 1 of module M00004.
Step 2: D-Glucono-1,5-lactone 6-phosphate => 6-Phospho-D-gluconate. Reaction R02035 (VAA_01353, VAA_01360), as in step 2 of module M00004.
Step 3: 6-Phospho-D-gluconate => 2-Dehydro-3-deoxy-6-phospho-D-gluconate. 6-Phospho-D-gluconate <=> 2-Dehydro-3-deoxy-6-phospho-D-gluconate + H2O (R02036, EC 4.2.1.12). Catalysed by phosphogluconate dehydratase: VAA_03280.
Step 4: 2-Dehydro-3-deoxy-6-phospho-D-gluconate <=> D-Glyceraldehyde 3-phosphate + Pyruvate (R05605, EC 4.1.2.14). Catalysed by 2-dehydro-3-deoxyphosphogluconate aldolase / (4S)-4-hydroxy-2-oxoglutarate aldolase: VAA_03277.

[Glycine cleavage system (module M00621, complete in this genome)]
Step 1: Glycine + Lipoylprotein <=> [Protein]-S8-aminomethyldihydrolipoyllysine + CO2 (R03425, EC 1.4.4.2). Catalysed by glycine cleavage system P protein (glycine dehydrogenase): VAA_00997.
Step 2: [Protein]-S8-aminomethyldihydrolipoyllysine + Tetrahydrofolate <=> Dihydrolipoylprotein + 5,10-Methylenetetrahydrofolate + Ammonia (R04125, EC 2.1.2.10). Catalysed by glycine cleavage system T protein (aminomethyltransferase): VAA_01001.
Step 3: Dihydrolipoylprotein => Lipoylprotein. Dihydrolipoylprotein + NAD+ <=> Lipoylprotein + NADH + H+ (R03815, EC 1.8.1.4). Catalysed by dihydrolipoyl dehydrogenase: VAA_00742, VAA_02624.
Step 4: From the substrate of step 2: Glycine + Tetrahydrofolate => Ammonia + 5,10-Methylenetetrahydrofolate. Glycine + Tetrahydrofolate + NAD+ <=> 5,10-Methylenetetrahydrofolate + Ammonia + CO2 + NADH + H+ (R01221, EC 1.4.1.27). Catalysed by glycine cleavage system P protein (glycine dehydrogenase): VAA_00997; dihydrolipoyl dehydrogenase: VAA_00742, VAA_02624; glycine cleavage system T protein (aminomethyltransferase): VAA_01001; glycine cleavage system H protein: VAA_00998.

[Serine biosynthesis, glycerate-3P => serine (module M00020, complete in this genome)]
Step 1: 3-Phospho-D-glycerate => 3-Phosphonooxypyruvate. 3-Phospho-D-glycerate + NAD+ <=> 3-Phosphonooxypyruvate + NADH + H+ (R01513, EC 1.1.1.95). Catalysed by D-3-phosphoglycerate dehydrogenase / 2-oxoglutarate reductase: VAA_03794.
Step 2: 3-Phosphonooxypyruvate => O-Phospho-L-serine. O-Phospho-L-serine + 2-Oxoglutarate <=> 3-Phosphonooxypyruvate + L-Glutamate (R04173, EC 2.6.1.52). Catalysed by phosphoserine aminotransferase: VAA_02209.
Step 3: O-Phospho-L-serine => L-Serine. O-Phospho-L-serine + H2O <=> L-Serine + Orthophosphate (R00582, EC 3.1.3.3). Catalysed by phosphoserine phosphatase: VAA_03666.

[Cysteine biosynthesis, serine => cysteine (module M00021, complete in this genome)]
Step 1: L-Serine => O-Acetyl-L-serine. L-Serine + Acetyl-CoA <=> O-Acetyl-L-serine + CoA (R00586, EC 2.3.1.30). Catalysed by serine O-acetyltransferase: VAA_01120, VAA_02515, VAA_02614.
Step 2: O-Acetyl-L-serine + Hydrogen sulfide => L-Cysteine. O-Acetyl-L-serine + Hydrogen sulfide <=> L-Cysteine + Acetate (R00897, EC 2.5.1.47). Catalysed by cysteine synthase: VAA_01082, VAA_03307.

[Phosphate acetyltransferase-acetate kinase pathway, acetyl-CoA => acetate (module M00579, complete in this genome)]
Step 1: Acetyl-CoA <=> Acetyl phosphate. Acetyl-CoA + Orthophosphate <=> CoA + Acetyl phosphate (R00230, EC 2.3.1.8). Catalysed by phosphate acetyltransferase: VAA_03243.
Step 2: Acetyl phosphate <=> Acetate. ATP + Acetate <=> ADP + Acetyl phosphate (R00315, EC 2.7.2.1). Catalysed by acetate kinase: VAA_03004, VAA_03242.

[Reductive pentose phosphate cycle (Calvin cycle) (module M00165, partly present)]
Step 1: CO2 + D-Ribulose 1,5-bisphosphate => 3-Phospho-D-glycerate. Reaction R00024. No gene is listed for this step.
Step 2: 3-Phospho-D-glycerate <=> 3-Phospho-D-glyceroyl phosphate. Reaction R01512 (VAA_00185), as in step 3 of module M00002.
Step 3: 3-Phospho-D-glyceroyl phosphate <=> D-Glyceraldehyde 3-phosphate. Reaction R01061 (VAA_00950, VAA_02344, VAA_02960), as in step 2 of module M00002.
Step 4: D-Glyceraldehyde 3-phosphate <=> Glycerone phosphate. Reaction R01015 (VAA_02595), as in step 1 of module M00002.
Step 5: D-Glyceraldehyde 3-phosphate + Glycerone phosphate <=> D-Fructose 1,6-bisphosphate. D-Fructose 1,6-bisphosphate <=> Glycerone phosphate + D-Glyceraldehyde 3-phosphate (R01068, EC 4.1.2.13). Catalysed by fructose-bisphosphate aldolase, class II: VAA_00184.
Step 6: D-Fructose 1,6-bisphosphate => D-Fructose 6-phosphate. D-Fructose 1,6-bisphosphate + H2O <=> D-Fructose 6-phosphate + Orthophosphate (R00762, EC 3.1.3.11). Catalysed by fructose-1,6-bisphosphatase II: VAA_02578; fructose-1,6-bisphosphatase I: VAA_02726.
Step 7: D-Fructose 6-phosphate + D-Glyceraldehyde 3-phosphate <=> D-Erythrose 4-phosphate + D-Xylulose 5-phosphate. Reaction R01067 (VAA_01618, VAA_03982), as in step 8 of module M00004.
Step 8: D-Erythrose 4-phosphate + Glycerone phosphate => Sedoheptulose 1,7-bisphosphate. Sedoheptulose 1,7-bisphosphate <=> Glycerone phosphate + D-Erythrose 4-phosphate (R01829, EC 4.1.2.13). Catalysed by fructose-bisphosphate aldolase, class II: VAA_00184.
Step 9: From the product of step 7: D-Erythrose 4-phosphate + D-Fructose 6-phosphate <=> Sedoheptulose 7-phosphate + D-Glyceraldehyde 3-phosphate. Reaction R08575 (VAA_01620), as in step 7 of module M00004.
Step 10: From the product of step 8: Sedoheptulose 1,7-bisphosphate => Sedoheptulose 7-phosphate. Reaction R01845. No gene is listed for this step.
Step 11: Sedoheptulose 7-phosphate + D-Glyceraldehyde 3-phosphate <=> D-Ribose 5-phosphate + D-Xylulose 5-phosphate. Reaction R01641 (VAA_01618, VAA_03982), as in step 6 of module M00004.
Step 12: D-Ribose 5-phosphate <=> D-Ribulose 5-phosphate. Reaction R01056 (VAA_03793), as in step 5 of module M00004.
Step 13: From the product of step 11: D-Xylulose 5-phosphate <=> D-Ribulose 5-phosphate. Reaction R01529 (VAA_02637), as in step 4 of module M00004.
Step 14: D-Ribulose 5-phosphate => D-Ribulose 1,5-bisphosphate. ATP + D-Ribulose 5-phosphate <=> ADP + D-Ribulose 1,5-bisphosphate (R01523, EC 2.7.1.19). Catalysed by phosphoribulokinase: VAA_02652.

[Formaldehyde assimilation, serine pathway (module M00346, partly present)]
Step 1: Glycine => L-Serine. 5,10-Methylenetetrahydrofolate + Glycine + H2O <=> Tetrahydrofolate + L-Serine (R00945, EC 2.1.2.1). Catalysed by glycine hydroxymethyltransferase: VAA_00999, VAA_01106.
Step 2: L-Serine => Hydroxypyruvate. L-Serine + Glyoxylate <=> Hydroxypyruvate + Glycine (R00588, EC 2.6.1.45). Catalysed by alanine-glyoxylate transaminase / serine-glyoxylate transaminase / serine-pyruvate transaminase: VAA_01746.
Step 3: Hydroxypyruvate => D-Glycerate. D-Glycerate + NAD+ <=> Hydroxypyruvate + NADH + H+ (R01388, EC 1.1.1.29). Catalysed by glycerate dehydrogenase: VAA_02769.
Step 4: D-Glycerate => 2-Phospho-D-glycerate. Reaction R08572. No gene is listed for this step.
Step 5: 2-Phospho-D-glycerate <=> Phosphoenolpyruvate. Reaction R00658 (VAA_03764), as in step 5 of module M00002.
Step 6: Phosphoenolpyruvate => Oxaloacetate. Orthophosphate + Oxaloacetate <=> H2O + Phosphoenolpyruvate + CO2 (R00345, EC 4.1.1.31). Catalysed by phosphoenolpyruvate carboxylase: VAA_02616.
Step 7: Oxaloacetate <=> (S)-Malate. Reaction R00342 (VAA_01685), as in step 10 of module M00009.
Step 8: (S)-Malate => L-Malyl-CoA. Reaction R01256. No gene is listed for this step.
Step 9: L-Malyl-CoA <=> Glyoxylate. Reaction R00473. No gene is listed for this step.
Step 10: Glyoxylate => Glycine. Reaction R00588 (VAA_01746), as in step 2 of module M00346.

[Further reactions]
* Acetyl-CoA => Malonyl-CoA. ATP + Acetyl-CoA + HCO3- <=> ADP + Orthophosphate + Malonyl-CoA (R00742, EC 6.4.1.2). Catalysed by acetyl-CoA carboxylase, biotin carboxylase subunit: VAA_02544; acetyl-CoA carboxylase carboxyl transferase subunit alpha: VAA_03561; acetyl-CoA carboxylase carboxyl transferase subunit beta: VAA_02096; acetyl-CoA carboxylase biotin carboxyl carrier protein: VAA_02545.
* 3-Hydroxypropionyl-CoA => Propenoyl-CoA. 3-Hydroxypropionyl-CoA <=> Propenoyl-CoA + H2O (R03045, EC 4.2.1.17). Catalysed by 3-hydroxyacyl-CoA dehydrogenase / enoyl-CoA hydratase / 3-hydroxybutyryl-CoA epimerase: VAA_02360; 3-hydroxyacyl-CoA dehydrogenase / enoyl-CoA hydratase / 3-hydroxybutyryl-CoA epimerase / enoyl-CoA isomerase: VAA_00818.
* Crotonoyl-CoA <=> (S)-3-Hydroxybutanoyl-CoA. (S)-3-Hydroxybutanoyl-CoA <=> Crotonoyl-CoA + H2O (R03026, EC 4.2.1.17). Catalysed by 3-hydroxyacyl-CoA dehydrogenase / enoyl-CoA hydratase / 3-hydroxybutyryl-CoA epimerase: VAA_02360; 3-hydroxyacyl-CoA dehydrogenase / enoyl-CoA hydratase / 3-hydroxybutyryl-CoA epimerase / enoyl-CoA isomerase: VAA_00818.
* (S)-3-Hydroxybutanoyl-CoA <=> Acetoacetyl-CoA. (S)-3-Hydroxybutanoyl-CoA + NAD+ <=> Acetoacetyl-CoA + NADH + H+ (R01975, EC 1.1.1.35). Catalysed by 3-hydroxyacyl-CoA dehydrogenase / enoyl-CoA hydratase / 3-hydroxybutyryl-CoA epimerase: VAA_02360; 3-hydroxyacyl-CoA dehydrogenase / enoyl-CoA hydratase / 3-hydroxybutyryl-CoA epimerase / enoyl-CoA isomerase: VAA_00818.
* D-Fructose 6-phosphate => D-Fructose 1,6-bisphosphate. ATP + D-Fructose 6-phosphate <=> ADP + D-Fructose 1,6-bisphosphate (R00756, EC 2.7.1.11). Catalysed by 6-phosphofructokinase 1: VAA_02577.
* Glyoxylate + L-Glutamate => 2-Oxoglutarate + Glycine. Glycine + 2-Oxoglutarate <=> Glyoxylate + L-Glutamate (R00372, EC 2.6.1.44). Catalysed by alanine-glyoxylate transaminase / serine-glyoxylate transaminase / serine-pyruvate transaminase: VAA_01746.
* Glyoxylate => Glycine. L-Alanine + Glyoxylate <=> Pyruvate + Glycine (R00369, EC 2.6.1.44). Catalysed by alanine-glyoxylate transaminase / serine-glyoxylate transaminase / serine-pyruvate transaminase: VAA_01746.
* (S)-Malate <=> Pyruvate. (S)-Malate + NAD+ <=> Pyruvate + CO2 + NADH + H+ (R00214, EC 1.1.1.38). Catalysed by malate dehydrogenase (oxaloacetate-decarboxylating): VAA_02226.
* Acetate => Acetyl-CoA. ATP + Acetate + CoA <=> AMP + Diphosphate + Acetyl-CoA (R00235, EC 6.2.1.1). Catalysed by acetyl-CoA synthetase: VAA_02547.
* Formate + Tetrahydrofolate => 10-Formyltetrahydrofolate. Tetrahydrofolate + Formate + ATP <=> ADP + Orthophosphate + 10-Formyltetrahydrofolate (R00943, EC 6.3.4.3). Catalysed by formate--tetrahydrofolate ligase: VAA_01629.
* 10-Formyltetrahydrofolate => 5,10-Methenyltetrahydrofolate. 5,10-Methenyltetrahydrofolate + H2O <=> 10-Formyltetrahydrofolate + H+ (R01655, EC 3.5.4.9). Catalysed by methylenetetrahydrofolate dehydrogenase (NADP+) / methenyltetrahydrofolate cyclohydrolase: VAA_02320.
* 5,10-Methenyltetrahydrofolate => 5,10-Methylenetetrahydrofolate. 5,10-Methylenetetrahydrofolate + NADP+ <=> 5,10-Methenyltetrahydrofolate + NADPH (R01220, EC 1.5.1.5). Catalysed by methylenetetrahydrofolate dehydrogenase (NADP+) / methenyltetrahydrofolate cyclohydrolase: VAA_02320.
* 5,10-Methylenetetrahydrofolate => 5-Methyltetrahydrofolate. 5-Methyltetrahydrofolate + NAD+ <=> 5,10-Methylenetetrahydrofolate + NADH + H+ (R07168, EC 1.5.1.54). Catalysed by methylenetetrahydrofolate reductase (NADH): VAA_02580.
* 3-Oxopropanoate => Acetyl-CoA. 3-Oxopropanoate + CoA + NAD+ <=> Acetyl-CoA + CO2 + NADH + H+ (R00705, EC 1.2.1.18, 1.2.1.27). Catalysed by malonate-semialdehyde dehydrogenase (acetylating) / methylmalonate-semialdehyde dehydrogenase: VAA_1482.
* 3-Oxopropanoate => Acetyl-CoA. 3-Oxopropanoate + CoA + NADP+ <=> Acetyl-CoA + CO2 + NADPH + H+ (R00706, EC 1.2.1.18). Catalysed by malonate-semialdehyde dehydrogenase (acetylating) / methylmalonate-semialdehyde dehydrogenase: VAA_1482.
* Oxaloacetate => Phosphoenolpyruvate. ATP + Oxaloacetate <=> ADP + Phosphoenolpyruvate + CO2 (R00341, EC 4.1.1.49). Catalysed by phosphoenolpyruvate carboxykinase (ATP): VAA_00658.
* (S)-Malate <=> Pyruvate + CO2. (S)-Malate + NADP+ <=> Pyruvate + CO2 + NADPH + H+ (R00216, EC 1.1.1.40). Catalysed by malate dehydrogenase (oxaloacetate-decarboxylating)(NADP+): VAA_02584.
* D-Ribose 5-phosphate <=> 5-Phospho-alpha-D-ribose 1-diphosphate. ATP + D-Ribose 5-phosphate <=> AMP + 5-Phospho-alpha-D-ribose 1-diphosphate (R01049, EC 2.7.6.1). Catalysed by ribose-phosphate pyrophosphokinase: VAA_03507.
* Pyruvate => Acetyl-CoA. Pyruvate + CoA + NAD+ <=> Acetyl-CoA + CO2 + NADH + H+ (R00209, EC 1.2.1.104). Catalysed by pyruvate dehydrogenase E1 component: VAA_00740; dihydrolipoyl dehydrogenase: VAA_00742, VAA_02624; pyruvate dehydrogenase E2 component (dihydrolipoyllysine-residue acetyltransferase): VAA_00741.
* Crotonoyl-CoA => Butanoyl-CoA. Butanoyl-CoA + NAD+ <=> Crotonoyl-CoA + NADH + H+ (R01171, EC 1.3.1.44). Catalysed by enoyl-[acyl-carrier protein] reductase / trans-2-enoyl-CoA reductase (NAD+): VAA_01501, VAA_3196.
* 2-Oxoglutarate => Succinyl-CoA. 2-Oxoglutarate + CoA + NAD+ <=> Succinyl-CoA + CO2 + NADH + H+ (R08549, EC 1.2.1.105). Catalysed by 2-oxoglutarate dehydrogenase E1 component: VAA_03410; dihydrolipoyl dehydrogenase: VAA_00742, VAA_02624; 2-oxoglutarate dehydrogenase E2 component (dihydrolipoamide succinyltransferase): VAA_03409.
* alpha-D-Glucose 6-phosphate <=> beta-D-Fructose 6-phosphate (R02740, EC 5.3.1.9). Catalysed by glucose-6-phosphate isomerase: VAA_00264.
* L-Serine => Ammonia + Pyruvate. L-Serine <=> Pyruvate + Ammonia (R00220, EC 4.3.1.17, 4.3.1.19). Catalysed by L-serine dehydratase: VAA_01426, VAA_02309; threonine dehydratase: VAA_00865.
* Ammonia => Carbamoyl phosphate. ATP + Ammonia + HCO3- <=> ADP + Carbamoyl phosphate + H2O (R00150, EC 2.7.2.2). Catalysed by carbamate kinase: VAA_02562.
* D-Gluconic acid => 6-Phospho-D-gluconate. ATP + D-Gluconic acid <=> ADP + 6-Phospho-D-gluconate (R01737, EC 2.7.1.12). Catalysed by gluconokinase: VAA_03279.
* Formaldehyde => Formate. S-Formylglutathione + H2O <=> Formate + Glutathione (R00527, EC 3.1.2.12). Catalysed by S-formylglutathione hydrolase: VAA_01188.
* Formaldehyde => Formate. S-(Hydroxymethyl)glutathione + NAD+ <=> S-Formylglutathione + NADH + H+ (R06983, EC 1.1.1.284). Catalysed by S-(hydroxymethyl)glutathione dehydrogenase / alcohol dehydrogenase: VAA_01187.

[Modules complete in this genome]
* Serine biosynthesis, glycerate-3P => serine (M00020)
* Cysteine biosynthesis, serine => cysteine (M00021)
* Citrate cycle, first carbon oxidation, oxaloacetate => 2-oxoglutarate (M00010)
* Citrate cycle, second carbon oxidation, 2-oxoglutarate => oxaloacetate (M00011)
* Glyoxylate cycle (M00012)
* Glycolysis, core module involving three-carbon compounds (M00002)
* Pentose phosphate pathway (Pentose phosphate cycle) (M00004)
* PRPP biosynthesis, ribose-5P => PRPP (M00005)
* Pentose phosphate pathway, oxidative phase, glucose-6P => ribulose-5P (M00006)
* Pentose phosphate pathway, non-oxidative phase, fructose-6P => ribose-5P (M00007)
* Entner-Doudoroff pathway, glucose-6P => glyceraldehyde-3P + pyruvate (M00008)
* Citrate cycle (TCA cycle, Krebs cycle) (M00009)
* Glycine cleavage system (M00621)
* Phosphate acetyltransferase-acetate kinase pathway, acetyl-CoA => acetate (M00579)
* CAM (Crassulacean acid metabolism), dark (M00168)
* Pyruvate oxidation, pyruvate => acetyl-CoA (M00307)
* Methylcitrate cycle (M00982)
